AGORA2 Enterococcus faecalis B4018: Transport, extracellular (part 1 of 2)
Organism: Enterococcus faecalis B4018
173 reactions and 179 genes.

- 1,5-Diaminopentane [cytosol] => 1,5-Diaminopentane [extracellular space]. 1,5-Diaminopentane (cadaverine) export, no gene assigned.
- 2-Oxobutanoate [extracellular space] + H+ [extracellular space] <=> 2-Oxobutanoate [cytosol] + H+ [cytosol]. 2-Oxobutanoate transport via proton symport, reversible, no gene assigned.
- 4-Aminobenzoate [extracellular space] + H+ [extracellular space] => 4-Aminobenzoate [cytosol] + H+ [cytosol]. 4-aminobenzoic acid transport via proton symport, no gene assigned.
- 5-Fluorouracil [extracellular space] <=> 5-Fluorouracil [cytosol]. 5-Fluorouracil transport via Faciliated Diffusion, no gene assigned.
- Acetaldehyde [extracellular space] <=> Acetaldehyde [cytosol]. Acetaldehyde Reversible Transport, no gene assigned. MetaNetX MNXR95212.
- N-acetyl-D-glucosamine [extracellular space] + H+ [extracellular space] => N-acetyl-D-glucosamine [cytosol] + H+ [cytosol]. N-acetylglucosamine transport via proton symport irreversible, no gene assigned.
- N-acetyl-D-glucosamine [extracellular space] + Phosphoenolpyruvate [cytosol] => N-acetyl-D-glucosamine 6-phosphate(2-) [cytosol] + Pyruvate [cytosol]. N-Acetyl-D-glucosamine transport via PEP:Pyr PTS (EC 2.7.1.69), encoded by unknown gene and (SQ7_RS05640 or SQ7_RS10435 or SQ7_RS05645) and (SQ7_RS10435 or SQ7_RS05645 or SQ7_RS05640) and SQ7_RS06485. MetaNetX MNXR81468.
- H+ [extracellular space] + Pyruvate [extracellular space] <=> H+ [cytosol] + Pyruvate [cytosol]. Transport of Pyruvate Reversible via Proton Symport, no gene assigned.
- (R)-Acetoin [extracellular space] <=> (R)-Acetoin [cytosol]. R acetoin diffusion, no gene assigned.
- Acetate [extracellular space] <=> Acetate [cytosol]. acetate transporter, no gene assigned.
- Adenine [extracellular space] + H+ [extracellular space] => Adenine [cytosol] + H+ [cytosol]. adenine transport in via proton symport, no gene assigned.
- Adenosine [extracellular space] + H+ [extracellular space] <=> Adenosine [cytosol] + H+ [cytosol]. Adenosine Transport Cnt3, no gene assigned. MetaNetX MNXR491.
- Adenosylcobalamin [extracellular space] + ATP [cytosol] + H2O [cytosol] => Adenosylcobalamin [cytosol] + ADP [cytosol] + H+ [cytosol] + phosphate [cytosol]. Adenosylcobalamin transport via ABC system, encoded by 1157400.3.1625_56.peg. MetaNetX MNXR79875.
- L-alanyl-L-aspartate [extracellular space] + ATP [cytosol] + H2O [cytosol] => ADP [cytosol] + L-alanyl-L-aspartate [cytosol] + H+ [cytosol] + phosphate [cytosol]. L-alanyl-L-aspartate transport via ABC system, encoded by (SQ7_RS18005 or SQ7_RS07410) or (SQ7_RS17995 or SQ7_RS07400) or (SQ7_RS07405 or SQ7_RS18010) or (SQ7_RS04430 or SQ7_RS07385 or SQ7_RS11735 or SQ7_RS08220 or SQ7_RS17875 or SQ7_RS15745 or SQ7_RS17680 or SQ7_RS10425 or SQ7_RS06935 or SQ7_RS18935 or SQ7_RS17990). MetaNetX MNXR66728.
- L-alanyl-L-glutamine [extracellular space] + ATP [cytosol] + H2O [cytosol] => ADP [cytosol] + L-alanyl-L-glutamine [cytosol] + H+ [cytosol] + phosphate [cytosol]. L-alanyl-L-glutamine transport via ABC system, encoded by (SQ7_RS18005 or SQ7_RS07410) or (SQ7_RS17995 or SQ7_RS07400) or (SQ7_RS18010 or SQ7_RS07405) or (SQ7_RS04430 or SQ7_RS17680 or SQ7_RS15745 or SQ7_RS17875 or SQ7_RS08220 or SQ7_RS07385 or SQ7_RS11735 or SQ7_RS17990 or SQ7_RS18935 or SQ7_RS06935 or SQ7_RS10425). MetaNetX MNXR66733.
- L-alanyl-L-glutamate [extracellular space] + ATP [cytosol] + H2O [cytosol] => ADP [cytosol] + L-alanyl-L-glutamate [cytosol] + H+ [cytosol] + phosphate [cytosol]. L-alanyl-L-glutamate transport via ABC system, encoded by (SQ7_RS18005 or SQ7_RS07410) or (SQ7_RS07400 or SQ7_RS17995) or (SQ7_RS18010 or SQ7_RS07405) or (SQ7_RS08220 or SQ7_RS17875 or SQ7_RS07385 or SQ7_RS11735 or SQ7_RS17680 or SQ7_RS15745 or SQ7_RS06935 or SQ7_RS10425 or SQ7_RS17990 or SQ7_RS18935 or SQ7_RS04430). MetaNetX MNXR27782.
- L-alanylglycine [extracellular space] + ATP [cytosol] + H2O [cytosol] => ADP [cytosol] + L-alanylglycine [cytosol] + H+ [cytosol] + phosphate [cytosol]. L-alanylglycine transport via ABC system, encoded by (SQ7_RS07410 or SQ7_RS18005) or (SQ7_RS07400 or SQ7_RS17995) or (SQ7_RS07405 or SQ7_RS18010) or (SQ7_RS06935 or SQ7_RS10425 or SQ7_RS18935 or SQ7_RS17990 or SQ7_RS11735 or SQ7_RS07385 or SQ7_RS17875 or SQ7_RS08220 or SQ7_RS15745 or SQ7_RS17680 or SQ7_RS04430). MetaNetX MNXR66734.
- L-alanyl-L-histidine [extracellular space] + ATP [cytosol] + H2O [cytosol] => ADP [cytosol] + L-alanyl-L-histidine [cytosol] + H+ [cytosol] + phosphate [cytosol]. L-alanyl-L-histidine transport via ABC system, encoded by (SQ7_RS18005 or SQ7_RS07410) or (SQ7_RS17995 or SQ7_RS07400) or (SQ7_RS18010 or SQ7_RS07405) or (SQ7_RS04430 or SQ7_RS15745 or SQ7_RS17680 or SQ7_RS07385 or SQ7_RS11735 or SQ7_RS08220 or SQ7_RS17875 or SQ7_RS18935 or SQ7_RS17990 or SQ7_RS06935 or SQ7_RS10425). MetaNetX MNXR66735.
- L-alanyl-L-leucine [extracellular space] + ATP [cytosol] + H2O [cytosol] => ADP [cytosol] + L-alanyl-L-leucine [cytosol] + H+ [cytosol] + phosphate [cytosol]. L-alanyl-L-leucine transport via ABC system, encoded by (SQ7_RS07410 or SQ7_RS18005) or (SQ7_RS17995 or SQ7_RS07400) or (SQ7_RS18010 or SQ7_RS07405) or (SQ7_RS08220 or SQ7_RS17875 or SQ7_RS07385 or SQ7_RS11735 or SQ7_RS17680 or SQ7_RS15745 or SQ7_RS06935 or SQ7_RS10425 or SQ7_RS17990 or SQ7_RS18935 or SQ7_RS04430). MetaNetX MNXR66736.
- L-alanine [extracellular space] <=> L-alanine [cytosol]. Transport of Alanine via Pat4, encoded by 1157400.3.1112.peg.
- L-alanyl-L-threonine [extracellular space] + ATP [cytosol] + H2O [cytosol] => ADP [cytosol] + L-alanyl-L-threonine [cytosol] + H+ [cytosol] + phosphate [cytosol]. L-alanyl-L-threonine transport via ABC system, encoded by (SQ7_RS07410 or SQ7_RS18005) or (SQ7_RS07400 or SQ7_RS17995) or (SQ7_RS07405 or SQ7_RS18010) or (SQ7_RS04430 or SQ7_RS17990 or SQ7_RS18935 or SQ7_RS06935 or SQ7_RS10425 or SQ7_RS17680 or SQ7_RS15745 or SQ7_RS17875 or SQ7_RS08220 or SQ7_RS07385 or SQ7_RS11735). MetaNetX MNXR79909.
- Allantoin [extracellular space] + H+ [extracellular space] <=> Allantoin [cytosol] + H+ [cytosol]. Allatoin transport in via proton symport, encoded by SQ7_RS18750 or SQ7_RS17480. MetaNetX MNXR81660.
- Arbutin [extracellular space] + Phosphoenolpyruvate [cytosol] => Arbutin 6-phosphate [cytosol] + Pyruvate [cytosol]. arbutin transport via PEP:Pyr PTS, encoded by (SQ7_RS19090 or SQ7_RS15165 or SQ7_RS10865) and unknown gene and SQ7_RS06485 and (SQ7_RS10865 or SQ7_RS15165 or SQ7_RS19090) and (SQ7_RS10865 or SQ7_RS15165 or SQ7_RS19090). MetaNetX MNXR27756.
- L-arabinose [extracellular space] + ATP [cytosol] + H2O [cytosol] => ADP [cytosol] + L-arabinose [cytosol] + H+ [cytosol] + phosphate [cytosol]. L-arabinose transport via ABC system (EC 3.6.3.17), encoded by (SQ7_RS13795 and SQ7_RS13800 and SQ7_RS13805) or SQ7_RS07540. MetaNetX MNXR774.
- L-arginine [extracellular space] + ATP [cytosol] + H2O [cytosol] => ADP [cytosol] + L-arginine [cytosol] + H+ [cytosol] + phosphate [cytosol]. L-arginine transport via ABC system (EC 3.6.3.21), encoded by 1157400.3.237_30.peg or 1157400.3.910_30.peg. MetaNetX MNXR785.
- L-arginine [extracellular space] + Ornithine [cytosol] <=> L-arginine [cytosol] + Ornithine [extracellular space]. Y+Lat2 Utilized Transport, encoded by 1157400.3.147.peg. MetaNetX MNXR30738.
- L-arginine [extracellular space] + H+ [extracellular space] => L-arginine [cytosol] + H+ [cytosol]. L arginine transport in via proton symport, no gene assigned. MetaNetX MNXR786.
- Arsenobetaine [extracellular space] + ATP [cytosol] + H2O [cytosol] => ADP [cytosol] + Arsenobetaine [cytosol] + H+ [cytosol] + phosphate [cytosol]. arsenobetaine transport in via ABC system, encoded by SQ7_RS15360 and SQ7_RS15355 and SQ7_RS15360. MetaNetX MNXR79898.
- L-asparagine [extracellular space] + H+ [extracellular space] <=> L-asparagine [cytosol] + H+ [cytosol]. L-asparagine reversible transport via proton symport, no gene assigned. MetaNetX MNXR849.
- L-aspartate [extracellular space] + H+ [extracellular space] <=> L-aspartate [cytosol] + H+ [cytosol]. L-aspartate reversible transport via proton symport, no gene assigned. MetaNetX MNXR873.
- calcium(2+) [extracellular space] + H+ [cytosol] => calcium(2+) [cytosol] + H+ [extracellular space]. Calcium transport via proton antiport, irreversible, no gene assigned. MetaNetX MNXR1036.
- ATP [cytosol] + Cob(I)alamin [extracellular space] + H2O [cytosol] => ADP [cytosol] + Cob(I)alamin [cytosol] + H+ [cytosol] + phosphate [cytosol]. Cob(1)alamin transport via ABC system (EC 3.6.3.33), encoded by SQ7_RS11010 and SQ7_RS11015 and SQ7_RS11020 and unknown gene. MetaNetX MNXR81871.
- ATP [cytosol] + Cob(II)alamin [extracellular space] + H2O [cytosol] => ADP [cytosol] + Cob(II)alamin [cytosol] + H+ [cytosol] + phosphate [cytosol]. Cob(II)alamin transport via ABC system, encoded by SQ7_RS11010 and SQ7_RS11015 and SQ7_RS11020. MetaNetX MNXR79901.
- ATP [cytosol] + Cadmium [cytosol] + H2O [cytosol] => ADP [cytosol] + Cadmium [extracellular space] + H+ [cytosol] + phosphate [cytosol]. cadmium transport out via ABC system (EC 3.6.3.3, 3.6.3.46), encoded by SQ7_RS07230 or SQ7_RS15285 or SQ7_RS09880 or SQ7_RS06710. MetaNetX MNXR19981.
- cellobiose [extracellular space] + Phosphoenolpyruvate [cytosol] => 6-Phospho-beta-D-glucosyl-(1,4)-D-glucose [cytosol] + Pyruvate [cytosol]. cellobiose transport via PEPPyr PTS, encoded by ((SQ7_RS12010 or SQ7_RS19195 or SQ7_RS08705 or SQ7_RS10495 or SQ7_RS13970 or SQ7_RS07060 or SQ7_RS07900 or SQ7_RS07930) and SQ7_RS07925) or (SQ7_RS08700 or SQ7_RS11630 or SQ7_RS07895 or SQ7_RS07920). MetaNetX MNXR66727.
- ATP [cytosol] + L-cysteinylglycine [extracellular space] + H2O [cytosol] => ADP [cytosol] + L-cysteinylglycine [cytosol] + H+ [cytosol] + phosphate [cytosol]. L-cysteinylglycine transport via ABC system, encoded by (SQ7_RS07410 or SQ7_RS18005) or (SQ7_RS17995 or SQ7_RS07400) or (SQ7_RS07405 or SQ7_RS18010) or (SQ7_RS04430 or SQ7_RS17990 or SQ7_RS18935 or SQ7_RS10425 or SQ7_RS06935 or SQ7_RS17680 or SQ7_RS15745 or SQ7_RS17875 or SQ7_RS08220 or SQ7_RS11735 or SQ7_RS07385). MetaNetX MNXR1130.
- ATP [cytosol] + Choline [extracellular space] + H2O [cytosol] => ADP [cytosol] + Choline [cytosol] + H+ [cytosol] + phosphate [cytosol]. choline transport via ABC system, encoded by SQ7_RS07195 and SQ7_RS07185 and SQ7_RS07190 and SQ7_RS07180. MetaNetX MNXR1145.
- ATP [cytosol] + Choline sulfate [extracellular space] + H2O [cytosol] => ADP [cytosol] + Choline sulfate [cytosol] + H+ [cytosol] + phosphate [cytosol]. Choline ABC transport, encoded by SQ7_RS07195 and SQ7_RS07190 and SQ7_RS07180 and SQ7_RS07185. MetaNetX MNXR1157.
- Citrate [extracellular space] + H+ [extracellular space] => Citrate [cytosol] + H+ [cytosol]. citrate transport in via proton symport, no gene assigned.
- CO2 [extracellular space] <=> CO2 [cytosol]. CO2 Transporter via Diffusion, no gene assigned. MetaNetX MNXR96810.
- Co2+ [cytosol] <=> Co2+ [extracellular space]. cobalt transport in/out via permease (no H+), encoded by SQ7_RS07770. MetaNetX MNXR82021.
- ATP [cytosol] + L-Carnitine [extracellular space] + H2O [cytosol] => ADP [cytosol] + L-Carnitine [cytosol] + H+ [cytosol] + phosphate [cytosol]. L-carnitine transport via ABC system, encoded by SQ7_RS07195 and SQ7_RS07190 and SQ7_RS07185 and SQ7_RS07180. MetaNetX MNXR93923.
- cytosine [extracellular space] + H+ [extracellular space] => cytosine [cytosol] + H+ [cytosol]. cytosine transport in via proton symport, encoded by SQ7_RS18750.
- ATP [cytosol] + crotonobetaine [extracellular space] + H2O [cytosol] => ADP [cytosol] + crotonobetaine [cytosol] + H+ [cytosol] + phosphate [cytosol]. Crotono-betaine ABC transport, encoded by SQ7_RS15360 and SQ7_RS15355 and SQ7_RS15360. MetaNetX MNXR1315.
- L-cysteine [extracellular space] + H+ [extracellular space] <=> L-cysteine [cytosol] + H+ [cytosol]. L-cysteine reversible transport via proton symport, no gene assigned.
- ATP [cytosol] + Gemcitabine [extracellular space] + H2O [cytosol] => ADP [cytosol] + Gemcitabine [cytosol] + H+ [cytosol] + phosphate [cytosol]. Gemcitabine (2,2-difluorodeoxycytidine) Purine nucleoside ABC transporter, encoded by 1157400.3.173_22.peg or 1157400.3.174_22.peg or 1157400.3.175_23.peg or 1157400.3.176_24.peg or 1157400.3.177_25.peg.
- 2,2-Difluorodeoxyuridine [cytosol] => 2,2-Difluorodeoxyuridine [extracellular space]. 2,2-Difluorodeoxyuridine export, encoded by 1157400.3.173_22.peg or 1157400.3.174_22.peg or 1157400.3.175_23.peg or 1157400.3.176_24.peg or 1157400.3.177_25.peg.
- L-dopa [extracellular space] + Dopamine [cytosol] <=> L-dopa [cytosol] + Dopamine [extracellular space]. L-Dopa/Dopamine antiport, encoded by 1157400.3.663.peg.
- L-dopa [extracellular space] + Dopamine [cytosol] + H+ [cytosol] + Sodium [extracellular space] <=> L-dopa [cytosol] + Dopamine [extracellular space] + H+ [extracellular space] + Sodium [cytosol]. L-Dopa/Dopamine antiport via Na+ and proton, encoded by 1157400.3.664.peg.
- ATP [cytosol] + 2-deoxy-D-ribose [extracellular space] + H2O [cytosol] => ADP [cytosol] + 2-deoxy-D-ribose [cytosol] + H+ [cytosol] + phosphate [cytosol]. Deoxyribose transport via ABC system, encoded by unknown gene and SQ7_RS17295 and unknown genes. MetaNetX MNXR53371.
- Ethanolamine [extracellular space] + H+ [extracellular space] => Ethanolamine [cytosol] + H+ [cytosol]. Ethanolamine transport in via proton symport, encoded by SQ7_RS10920. MetaNetX MNXR1925.
- Ethanol [extracellular space] + H+ [extracellular space] <=> Ethanol [cytosol] + H+ [cytosol]. ethanol reversible transport via proton symport, no gene assigned.
- 5-Fluorocytosine [extracellular space] <=> 5-Fluorocytosine [cytosol]. 5-fluorocytosine transport via Faciliated Diffusion, no gene assigned.
- ATP [cytosol] + Fe2+ [extracellular space] + H2O [cytosol] => ADP [cytosol] + Fe2+ [cytosol] + H+ [cytosol] + phosphate [cytosol]. iron (II) transport via ABC system, encoded by SQ7_RS20075. MetaNetX MNXR2211.
- ATP [cytosol] + Fe3+ [extracellular space] + H2O [cytosol] => ADP [cytosol] + Fe3+ [cytosol] + H+ [cytosol] + phosphate [cytosol]. iron (III) transport via ABC system (EC 3.6.3.30), no gene assigned. MetaNetX MNXR2227.
- ATP [cytosol] + Ferrichrome [extracellular space] + H2O [cytosol] => ADP [cytosol] + Ferrichrome [cytosol] + H+ [cytosol] + phosphate [cytosol]. Ferrichrome transport via ABC module, encoded by ((SQ7_RS17895 or SQ7_RS17890) and SQ7_RS17880 and SQ7_RS17885) or unknown genes and SQ7_RS04830 and unknown gene). MetaNetX MNXR2233.
- ATP [cytosol] + Folate [cytosol] + H2O [cytosol] => ADP [cytosol] + Folate [extracellular space] + H+ [cytosol] + phosphate [cytosol]. Folate Transport by ABCa11, encoded by 1157400.3.956_25.peg.
- Folate [cytosol] => Folate [extracellular space]. Folate secretion, no gene assigned.
- Formate [extracellular space] + H+ [extracellular space] <=> Formate [cytosol] + H+ [cytosol]. formate transport in via proton symport, encoded by SQ7_RS17820 or SQ7_RS09810. MetaNetX MNXR2278.
- D-Fructose [extracellular space] + Phosphoenolpyruvate [cytosol] => D-Fructose 1-phosphate [cytosol] + Pyruvate [cytosol]. D-fructose transport via PEP:Pyr PTS, encoded by unknown gene and SQ7_RS06515 and SQ7_RS06515 and SQ7_RS06515 and SQ7_RS06485. MetaNetX MNXR82881.
- D-Fructose [extracellular space] <=> D-Fructose [cytosol]. Transport of D-Fructose via Uniport, no gene assigned. MetaNetX MNXR99663.
- galactitol [extracellular space] + Phosphoenolpyruvate [cytosol] => Galactitol 1-phosphate [cytosol] + Pyruvate [cytosol]. Galactitol transport via PEP:Pyr PTS, encoded by unknown genes and SQ7_RS06485 and unknown genes. MetaNetX MNXR2532.
- ATP [cytosol] + D-Galactose [extracellular space] + H2O [cytosol] => ADP [cytosol] + D-Galactose [cytosol] + H+ [cytosol] + phosphate [cytosol]. D-galactose transport via ABC system (EC 3.6.3.17), no gene assigned. MetaNetX MNXR50923.
- D-Galactose [extracellular space] <=> D-Galactose [cytosol]. Galactose Transport (Uniport), no gene assigned. MetaNetX MNXR100025.
- D-Glucosamine [extracellular space] + Phosphoenolpyruvate [cytosol] => D-Glucosamine 6-phosphate [cytosol] + Pyruvate [cytosol]. D-glucosamine transport via PEP:Pyr PTS, encoded by unknown gene and SQ7_RS06485. MetaNetX MNXR2545.
- ATP [cytosol] + gamma-butyrobetaine [extracellular space] + H2O [cytosol] => ADP [cytosol] + gamma-butyrobetaine [cytosol] + H+ [cytosol] + phosphate [cytosol]. gbbtn[c] ABC transport, encoded by SQ7_RS15360 and SQ7_RS15355 and SQ7_RS15360. MetaNetX MNXR93926.
- D-gluconate [extracellular space] + H+ [extracellular space] <=> D-gluconate [cytosol] + H+ [cytosol]. D-gluconate transport via proton symport, reversible, no gene assigned. MetaNetX MNXR2667.
- ATP [cytosol] + D-glucose [extracellular space] + H2O [cytosol] => ADP [cytosol] + D-glucose [cytosol] + H+ [cytosol] + phosphate [cytosol]. D-glucose transport via ABC system (EC 3.6.3.17), encoded by (SQ7_RS13805 and SQ7_RS13795 and SQ7_RS13800) or SQ7_RS07540. MetaNetX MNXR93922.
- D-glucose [extracellular space] + Phosphoenolpyruvate [cytosol] => D-Glucose 6-phosphate [cytosol] + Pyruvate [cytosol]. D-glucose transport via PEP:Pyr PTS, encoded by unknown genes and SQ7_RS14575) or (unknown gene and SQ7_RS14575 and unknown genes and SQ7_RS06485) or ((SQ7_RS04265 or SQ7_RS07635) and (SQ7_RS04265 or SQ7_RS07635)). MetaNetX MNXR93928.
- ATP [cytosol] + L-glutamine [extracellular space] + H2O [cytosol] => ADP [cytosol] + L-glutamine [cytosol] + H+ [cytosol] + phosphate [cytosol]. L-glutamine transport via ABC system (EC 3.6.3.21), encoded by 1157400.3.1659_24.peg. MetaNetX MNXR2704.
- L-glutamate [extracellular space] + H+ [extracellular space] <=> L-glutamate [cytosol] + H+ [cytosol]. L-glutamate transport via proton symport, reversible, encoded by SQ7_RS19650. MetaNetX MNXR31615.
- ATP [cytosol] + Glycyl-L-asparagine [extracellular space] + H2O [cytosol] => ADP [cytosol] + Glycyl-L-asparagine [cytosol] + H+ [cytosol] + phosphate [cytosol]. Glycyl-L-asparagine transport via ABC system, encoded by (SQ7_RS07410 or SQ7_RS18005) or (SQ7_RS17995 or SQ7_RS07400) or (SQ7_RS18010 or SQ7_RS07405) or (SQ7_RS04430 or SQ7_RS17990 or SQ7_RS18935 or SQ7_RS10425 or SQ7_RS06935 or SQ7_RS17680 or SQ7_RS15745 or SQ7_RS17875 or SQ7_RS08220 or SQ7_RS11735 or SQ7_RS07385). MetaNetX MNXR66738.
- ATP [cytosol] + Glycyl-L-aspartate [extracellular space] + H2O [cytosol] => ADP [cytosol] + Glycyl-L-aspartate [cytosol] + H+ [cytosol] + phosphate [cytosol]. Glycyl-L-aspartate transport via ABC system, encoded by (SQ7_RS18005 or SQ7_RS07410) or (SQ7_RS07400 or SQ7_RS17995) or (SQ7_RS18010 or SQ7_RS07405) or (SQ7_RS04430 or SQ7_RS11735 or SQ7_RS07385 or SQ7_RS08220 or SQ7_RS17875 or SQ7_RS15745 or SQ7_RS17680 or SQ7_RS10425 or SQ7_RS06935 or SQ7_RS18935 or SQ7_RS17990). MetaNetX MNXR66732.
- ATP [cytosol] + glycine betaine [extracellular space] + H2O [cytosol] => ADP [cytosol] + glycine betaine [cytosol] + H+ [cytosol] + phosphate [cytosol]. Glycine betaine transport via ABC system, encoded by (SQ7_RS15355 and SQ7_RS15360 and SQ7_RS15360) or SQ7_RS06305 or SQ7_RS06310 or SQ7_RS15355. MetaNetX MNXR2744.
- ATP [cytosol] + Gly-Cys [extracellular space] + H2O [cytosol] => ADP [cytosol] + Gly-Cys [cytosol] + H+ [cytosol] + phosphate [cytosol]. Gly-Cys ABC transporter, encoded by (SQ7_RS07410 or SQ7_RS18005) or (SQ7_RS07400 or SQ7_RS17995) or (SQ7_RS18010 or SQ7_RS07405) or (SQ7_RS17990 or SQ7_RS18935 or SQ7_RS10425 or SQ7_RS06935 or SQ7_RS17680 or SQ7_RS15745 or SQ7_RS17875 or SQ7_RS08220 or SQ7_RS11735 or SQ7_RS07385 or SQ7_RS04430). MetaNetX MNXR29608.
- Glycerol [cytosol] <=> Glycerol [extracellular space]. Glycerol Transport via Channel, encoded by SQ7_RS11900 or SQ7_RS12365. MetaNetX MNXR100343.
- ATP [cytosol] + Glycyl-L-glutamine [extracellular space] + H2O [cytosol] => ADP [cytosol] + Glycyl-L-glutamine [cytosol] + H+ [cytosol] + phosphate [cytosol]. Glycyl-L-glutamine transport via ABC system, encoded by (SQ7_RS18005 or SQ7_RS07410) or (SQ7_RS07400 or SQ7_RS17995) or (SQ7_RS18010 or SQ7_RS07405) or (SQ7_RS04430 or SQ7_RS17875 or SQ7_RS08220 or SQ7_RS11735 or SQ7_RS07385 or SQ7_RS17680 or SQ7_RS15745 or SQ7_RS10425 or SQ7_RS06935 or SQ7_RS17990 or SQ7_RS18935). MetaNetX MNXR66739.
- ATP [cytosol] + Glycyl-L-glutamate [extracellular space] + H2O [cytosol] => ADP [cytosol] + Glycyl-L-glutamate [cytosol] + H+ [cytosol] + phosphate [cytosol]. Glycyl-L-glutamate transport via ABC system, encoded by (SQ7_RS18005 or SQ7_RS07410) or (SQ7_RS17995 or SQ7_RS07400) or (SQ7_RS07405 or SQ7_RS18010) or (SQ7_RS06935 or SQ7_RS10425 or SQ7_RS18935 or SQ7_RS17990 or SQ7_RS11735 or SQ7_RS07385 or SQ7_RS08220 or SQ7_RS17875 or SQ7_RS15745 or SQ7_RS17680 or SQ7_RS04430). MetaNetX MNXR66729.
- Glycylleucine [extracellular space] + H+ [extracellular space] => Glycylleucine [cytosol] + H+ [cytosol]. Transport of Glycylleucine by the Apical Pept1 Amino Acid Transporters, encoded by (SQ7_RS07410 or SQ7_RS18005) or (SQ7_RS17995 or SQ7_RS07400) or (SQ7_RS07405 or SQ7_RS18010) or (SQ7_RS18935 or SQ7_RS17990 or SQ7_RS06935 or SQ7_RS10425 or SQ7_RS15745 or SQ7_RS17680 or SQ7_RS07385 or SQ7_RS11735 or SQ7_RS08220 or SQ7_RS17875 or SQ7_RS04430). MetaNetX MNXR100350.
- ATP [cytosol] + Glycyl-L-methionine [extracellular space] + H2O [cytosol] => ADP [cytosol] + Glycyl-L-methionine [cytosol] + H+ [cytosol] + phosphate [cytosol]. Glycyl-L-methionine transport via ABC system, encoded by (SQ7_RS07410 or SQ7_RS18005) or (SQ7_RS17995 or SQ7_RS07400) or (SQ7_RS18010 or SQ7_RS07405) or (SQ7_RS04430 or SQ7_RS06935 or SQ7_RS10425 or SQ7_RS17990 or SQ7_RS18935 or SQ7_RS17875 or SQ7_RS08220 or SQ7_RS11735 or SQ7_RS07385 or SQ7_RS17680 or SQ7_RS15745). MetaNetX MNXR66730.